A KEGG organism pathway
Organism: Ralstonia mannitolilytica (Prokaryotes > Bacteria > Betaproteobacteria > Ralstonia)
Projected from a reference pathway through KEGG orthologs, so not all of it need apply to this organism.
Only part of this genome's gene assignments is listed here. (part 5 of 8)

Reaction sequence 72
(7) 4-Amino-2-methyl-5-(phosphooxymethyl)pyrimidine <=> 4-Amino-5-hydroxymethyl-2-methylpyrimidine diphosphate. ATP + 4-Amino-2-methyl-5-(phosphooxymethyl)pyrimidine <=> ADP + 4-Amino-5-hydroxymethyl-2-methylpyrimidine diphosphate (R04509, EC 2.7.4.7). Catalysed by hydroxymethylpyrimidine/phosphomethylpyrimidine kinase: TK49_03035.
(8) 4-Amino-5-hydroxymethyl-2-methylpyrimidine diphosphate + 2-(2-Carboxy-4-methylthiazol-5-yl)ethyl phosphate <=> Thiamin monophosphate. 4-Amino-5-hydroxymethyl-2-methylpyrimidine diphosphate + 2-(2-Carboxy-4-methylthiazol-5-yl)ethyl phosphate <=> Thiamin monophosphate + Diphosphate + CO2 (R10712, EC 2.5.1.3). Catalysed by thiamine-phosphate pyrophosphorylase: TK49_03010.
(9) Thiamin monophosphate <=> Thiamin diphosphate. ATP + Thiamin monophosphate <=> ADP + Thiamin diphosphate (R00617, EC 2.7.4.16). Catalysed by thiamine-monophosphate kinase: TK49_06550.

Reaction sequence 73 (genes listed for only part of it)
(1) D-Erythrose 4-phosphate <=> 4-Phospho-D-erythronate. Reaction R01825.
(2) 4-Phospho-D-erythronate <=> 2-Oxo-3-hydroxy-4-phosphobutanoate. Reaction R04210.
(3) 2-Oxo-3-hydroxy-4-phosphobutanoate <=> O-Phospho-4-hydroxy-L-threonine. O-Phospho-4-hydroxy-L-threonine + 2-Oxoglutarate <=> 2-Oxo-3-hydroxy-4-phosphobutanoate + L-Glutamate (R05085, EC 2.6.1.52). Catalysed by phosphoserine aminotransferase: TK49_08785.
(4) O-Phospho-4-hydroxy-L-threonine <=> 2-Amino-3-oxo-4-phosphonooxybutyrate. O-Phospho-4-hydroxy-L-threonine + NAD+ <=> 2-Amino-3-oxo-4-phosphonooxybutyrate + NADH + H+ (R05681, EC 1.1.1.262). Catalysed by 4-hydroxythreonine-4-phosphate dehydrogenase: pdxA (TK49_05665).
(5) 2-Amino-3-oxo-4-phosphonooxybutyrate <=> 3-Amino-2-oxopropyl phosphate. 2-Amino-3-oxo-4-phosphonooxybutyrate <=> 3-Amino-2-oxopropyl phosphate + CO2 (R07406, EC 1.1.1.262). Catalysed by 4-hydroxythreonine-4-phosphate dehydrogenase: pdxA.
(6) 3-Amino-2-oxopropyl phosphate <=> Pyridoxine phosphate. 3-Amino-2-oxopropyl phosphate + 1-Deoxy-D-xylulose 5-phosphate <=> Pyridoxine phosphate + Orthophosphate + 2 H2O (R05838, EC 2.6.99.2). Catalysed by pyridoxine 5-phosphate synthase: TK49_09560.
(7) Pyridoxine phosphate <=> Pyridoxal phosphate. Pyridoxine phosphate + Oxygen <=> Hydrogen peroxide + Pyridoxal phosphate (R00278, EC 1.4.3.5). Catalysed by pyridoxamine 5'-phosphate oxidase: TK49_08520.

Reaction sequence 74 (genes listed for only part of it)
(1) D-Glucose 1-phosphate <=> ADP-glucose. Reaction R00948.
(2) ADP-glucose <=> Amylose. ADP-glucose + Amylose <=> ADP + Amylose (R02421, EC 2.4.1.21). Catalysed by starch synthase: TK49_20070.
(3) Amylose <=> Starch (R02110, EC 2.4.1.18). Catalysed by 1,4-alpha-glucan branching enzyme: TK49_20055.
(4) Starch <=> Maltodextrin. Starch + n H2O <=> (n+1) Maltodextrin (R11261, EC 3.2.1.68). Catalysed by isoamylase: TK49_20050.
(5) Maltodextrin <=> 1-alpha-D-[(1->4)-alpha-D-Glucosyl](n-1)-alpha-D-glucopyranoside (R01824, EC 5.4.99.15). Catalysed by (1->4)-alpha-D-glucan 1-alpha-D-glucosylmutase: TK49_20035.
(6) 1-alpha-D-[(1->4)-alpha-D-Glucosyl](n-1)-alpha-D-glucopyranoside <=> alpha,alpha-Trehalose. 1-alpha-D-[(1->4)-alpha-D-Glucosyl](n-1)-alpha-D-glucopyranoside + H2O <=> alpha,alpha-Trehalose + Maltodextrin (R11256, EC 3.2.1.141). Catalysed by maltooligosyltrehalose trehalohydrolase: TK49_20045.

Reaction sequence 75 (genes listed for only part of it)
(1) Acetyl-CoA <=> Acetoacetyl-CoA. Reaction R00238 (TK49_04400, TK49_05775, TK49_11425, TK49_12180, TK49_12205, TK49_05445), as in step 28 of reaction sequence 2.
(2) Acetoacetyl-CoA + Acetyl-CoA <=> (S)-3-Hydroxy-3-methylglutaryl-CoA. Reaction R01978.
(3) (S)-3-Hydroxy-3-methylglutaryl-CoA <=> Acetoacetate + Acetyl-CoA. Reaction R01360 (TK49_04345), as in step 8 of reaction sequence 70.
(4) Acetoacetate <=> (R)-3-Hydroxybutanoate. (R)-3-Hydroxybutanoate + NAD+ <=> Acetoacetate + NADH + H+ (R01361, EC 1.1.1.30). Catalysed by 3-hydroxybutyrate dehydrogenase: TK49_12535, TK49_22005.
(5) From the product of step 3: Acetoacetate <=> Acetone. Acetoacetate <=> Acetone + CO2 (R01366, EC 4.1.1.4). Catalysed by acetoacetate decarboxylase: TK49_22010.

Reaction sequence 76
(1) L-Ornithine <=> L-Glutamate 5-semialdehyde. L-Ornithine + 2-Oxoglutarate <=> L-Glutamate 5-semialdehyde + L-Glutamate (R00667, EC 2.6.1.13). Catalysed by ornithine--oxo-acid transaminase: rocD (TK49_03865).
(2) L-Glutamate 5-semialdehyde <=> (S)-1-Pyrroline-5-carboxylate. L-Glutamate 5-semialdehyde <=> (S)-1-Pyrroline-5-carboxylate + H2O (R03314). Non-enzymatic.
(3) (S)-1-Pyrroline-5-carboxylate <=> L-Proline. L-Proline + NAD+ <=> (S)-1-Pyrroline-5-carboxylate + NADH + H+ (R01248, EC 1.5.1.2). Catalysed by pyrroline-5-carboxylate reductase: TK49_16360. Alternatively: Reaction R01251 (TK49_16360), as in step 4 of reaction sequence 52.
(4) L-Proline <=> (S)-1-Pyrroline-5-carboxylate. Reaction R01253 (putA), as in step 1 of reaction sequence 58.

Reaction sequence 77 (genes listed for only part of it)
(1) L-Glutamate <=> 4-Aminobutanoate. Reaction R00261.
(2) 4-Aminobutanoate <=> Succinate semialdehyde. 4-Aminobutanoate + 2-Oxoglutarate <=> Succinate semialdehyde + L-Glutamate (R01648, EC 2.6.1.19). Catalysed by 4-aminobutyrate aminotransferase: TK49_03405.
(3) Succinate semialdehyde <=> Succinate. Succinate semialdehyde + NAD+ + H2O <=> Succinate + NADH + H+ (R00713, EC 1.2.1.16). Catalysed by succinate-semialdehyde dehydrogenase / glutarate-semialdehyde dehydrogenase: gabD (TK49_03410), gabD (TK49_08215), gabD (TK49_12840). Alternatively: Succinate semialdehyde + NADP+ + H2O <=> Succinate + NADPH + H+ (R00714, EC 1.2.1.16, 1.2.1.79). Catalysed by succinate-semialdehyde dehydrogenase / glutarate-semialdehyde dehydrogenase: gabD.

Reaction sequence 78 (genes listed for only part of it)
(1) L-Methionine <=> S-Adenosyl-L-methionine. Orthophosphate + Diphosphate + S-Adenosyl-L-methionine <=> ATP + L-Methionine + H2O (R00177, EC 2.5.1.6). Catalysed by S-adenosylmethionine synthetase: TK49_03760.
(2) S-Adenosyl-L-methionine <=> S-Adenosyl-L-homocysteine. S-Adenosyl-L-methionine + DNA cytosine <=> S-Adenosyl-L-homocysteine + 5-Methylcytosine in DNA (R04858, EC 2.1.1.37). Catalysed by DNA (cytosine-5)-methyltransferase 1: TK49_23475.
(3) S-Adenosyl-L-homocysteine <=> L-Homocysteine. S-Adenosyl-L-homocysteine + H2O <=> Adenosine + L-Homocysteine (R00192, EC 3.13.2.1). Catalysed by adenosylhomocysteinase: TK49_03060.
(4) L-Serine + L-Homocysteine <=> L-Cystathionine. Reaction R01290.

Reaction sequence 79 (genes listed for only part of it)
(1) L-Arginine <=> Agmatine. L-Arginine <=> Agmatine + CO2 (R00566, EC 4.1.1.19). Catalysed by arginine decarboxylase: TK49_15120.
(2) Agmatine <=> Putrescine. Reaction R01157.
(3) New starting compound: S-Adenosyl-L-methionine <=> S-Adenosylmethioninamine. S-Adenosyl-L-methionine + H+ <=> S-Adenosylmethioninamine + CO2 (R00178, EC 4.1.1.50). Catalysed by S-adenosylmethionine decarboxylase: TK49_21040.
(4) S-Adenosylmethioninamine + Putrescine <=> Spermidine. S-Adenosylmethioninamine + Putrescine <=> 5'-Methylthioadenosine + Spermidine (R01920, EC 2.5.1.16). Catalysed by spermidine synthase: TK49_21015.

Reaction sequence 80 (genes listed for only part of it)
(1) Sedoheptulose 7-phosphate <=> D-glycero-beta-D-manno-Heptose 7-phosphate. Reaction R05645.
(2) D-glycero-beta-D-manno-Heptose 7-phosphate <=> D-glycero-beta-D-manno-Heptose 1,7-bisphosphate. Reaction R05646.
(3) D-glycero-beta-D-manno-Heptose 1,7-bisphosphate <=> D-glycero-beta-D-manno-Heptose 1-phosphate. D-glycero-beta-D-manno-Heptose 1,7-bisphosphate + H2O <=> D-glycero-beta-D-manno-Heptose 1-phosphate + Orthophosphate (R05647, EC 3.1.3.82). Catalysed by D-glycero-D-manno-heptose 1,7-bisphosphate phosphatase: TK49_05695, TK49_18680.
(4) D-glycero-beta-D-manno-Heptose 1-phosphate <=> ADP-D-glycero-beta-D-manno-heptose. ATP + D-glycero-beta-D-manno-Heptose 1-phosphate <=> Diphosphate + ADP-D-glycero-beta-D-manno-heptose (R05644, EC 2.7.7.70). Catalysed by D-glycero-beta-D-manno-heptose 1-phosphate adenylyltransferase: TK49_04590.
(5) ADP-D-glycero-beta-D-manno-heptose <=> ADP-L-glycero-beta-D-manno-heptose (R05176, EC 5.1.3.20). Catalysed by ADP-L-glycero-D-manno-heptose 6-epimerase: TK49_08840.

Reaction sequence 81 (genes listed for only part of it)
(1) Tetrahydrofolate <=> 5,10-Methylenetetrahydrofolate. Reaction R00945 (glyA), as in step 1 of reaction sequence 68.
(2) 5,10-Methylenetetrahydrofolate <=> 5,10-Methenyltetrahydrofolate. 5,10-Methylenetetrahydrofolate + NADP+ <=> 5,10-Methenyltetrahydrofolate + NADPH (R01220, EC 1.5.1.5). Catalysed by methylenetetrahydrofolate dehydrogenase (NADP+) / methenyltetrahydrofolate cyclohydrolase: TK49_12385.
(3) 5,10-Methenyltetrahydrofolate <=> 10-Formyltetrahydrofolate. 5,10-Methenyltetrahydrofolate + H2O <=> 10-Formyltetrahydrofolate + H+ (R01655, EC 3.5.4.9). Catalysed by methylenetetrahydrofolate dehydrogenase (NADP+) / methenyltetrahydrofolate cyclohydrolase: TK49_12385.
(4) 10-Formyltetrahydrofolate <=> Tetrahydrofolate. Reaction R00943.

Reaction sequence 82 (genes listed for only part of it)
(1) Pyruvate <=> (R)-2-Methylmalate. Reaction R07399.
(2) (R)-2-Methylmalate <=> 2-Methylmaleate. (R)-2-Methylmalate <=> 2-Methylmaleate + H2O (R03896, EC 4.2.1.35). Catalysed by 3-isopropylmalate/(R)-2-methylmalate dehydratase large subunit: TK49_13590, TK49_19030; 3-isopropylmalate/(R)-2-methylmalate dehydratase small subunit: TK49_13585, TK49_19025.
(3) 2-Methylmaleate <=> D-erythro-3-Methylmalate. 2-Methylmaleate + H2O <=> D-erythro-3-Methylmalate (R03898, EC 4.2.1.35). Catalysed by 3-isopropylmalate/(R)-2-methylmalate dehydratase large subunit: TK49_13590, TK49_19030; 3-isopropylmalate/(R)-2-methylmalate dehydratase small subunit: TK49_13585, TK49_19025.
(4) D-erythro-3-Methylmalate <=> 2-Oxobutanoate. 2-Oxobutanoate + CO2 + NADH + H+ <=> D-erythro-3-Methylmalate + NAD+ (R00994, EC 1.1.1.85). Catalysed by 3-isopropylmalate dehydrogenase: TK49_13580.

Reaction sequence 83 (genes listed for only part of it)
(1) 5-(2-Hydroxyethyl)-4-methylthiazole <=> 4-Methyl-5-(2-phosphooxyethyl)thiazole. Reaction R04448.
(2) New starting compound: 4-Amino-5-hydroxymethyl-2-methylpyrimidine <=> 4-Amino-2-methyl-5-(phosphooxymethyl)pyrimidine. ATP + 4-Amino-5-hydroxymethyl-2-methylpyrimidine <=> ADP + 4-Amino-2-methyl-5-(phosphooxymethyl)pyrimidine (R03471, EC 2.7.1.49). Catalysed by hydroxymethylpyrimidine/phosphomethylpyrimidine kinase: TK49_03035.
(3) 4-Amino-2-methyl-5-(phosphooxymethyl)pyrimidine <=> 4-Amino-5-hydroxymethyl-2-methylpyrimidine diphosphate. Reaction R04509 (TK49_03035), as in step 7 of reaction sequence 72.
(4) 4-Amino-5-hydroxymethyl-2-methylpyrimidine diphosphate + 4-Methyl-5-(2-phosphooxyethyl)thiazole <=> Thiamin monophosphate. 4-Amino-5-hydroxymethyl-2-methylpyrimidine diphosphate + 4-Methyl-5-(2-phosphooxyethyl)thiazole <=> Diphosphate + Thiamin monophosphate (R03223, EC 2.5.1.3). Catalysed by thiamine-phosphate pyrophosphorylase: TK49_03010.

Reaction sequence 84 (genes listed for only part of it)
(1) Dimethylallyl diphosphate + Isopentenyl diphosphate <=> Geranyl diphosphate. Dimethylallyl diphosphate + Isopentenyl diphosphate <=> Diphosphate + Geranyl diphosphate (R01658, EC 2.5.1.1). Catalysed by farnesyl diphosphate synthase: TK49_14560.
(2) Geranyl diphosphate + Isopentenyl diphosphate <=> trans,trans-Farnesyl diphosphate. Geranyl diphosphate + Isopentenyl diphosphate <=> Diphosphate + trans,trans-Farnesyl diphosphate (R02003, EC 2.5.1.10). Catalysed by farnesyl diphosphate synthase: TK49_14560.
(3) trans,trans-Farnesyl diphosphate + Isopentenyl diphosphate <=> Geranylgeranyl diphosphate. Reaction R02061.

Reaction sequence 85 (genes listed for only part of it)
(1) Triacylglycerol <=> 1,2-Diacyl-sn-glycerol. Triacylglycerol + H2O <=> 1,2-Diacyl-sn-glycerol + Fatty acid (R02250, EC 3.1.1.3). Catalysed by triacylglycerol lipase: TK49_08630.
(2) 1,2-Diacyl-sn-glycerol <=> 1-Acylglycerol. 1,2-Diacyl-sn-glycerol + H2O <=> 1-Acylglycerol + Fatty acid (R02687, EC 3.1.1.3). Catalysed by triacylglycerol lipase: TK49_08630.
(3) 1-Acylglycerol <=> Glycerol. Reaction R01351.

Reaction sequence 86 (genes listed for only part of it)
(1) D-Galactose <=> alpha-D-Galactose (R10619, EC 5.1.3.3). Catalysed by aldose 1-epimerase: TK49_06660, TK49_09660, TK49_20845.
(2) alpha-D-Galactose <=> alpha-D-Galactose 1-phosphate. Reaction R01092.
(3) alpha-D-Galactose 1-phosphate + UDP-glucose <=> UDP-alpha-D-galactose + D-Glucose 1-phosphate. Reaction R00955.
(4) UDP-alpha-D-galactose <=> UDP-glucose. UDP-glucose <=> UDP-alpha-D-galactose (R00291, EC 5.1.3.2). Catalysed by UDP-glucose 4-epimerase: TK49_21820.

Reaction sequence 87 (genes listed for only part of it)
(1) UDP-glucose <=> UDP-glucuronate. UDP-glucose + H2O + 2 NAD+ <=> UDP-glucuronate + 2 NADH + 2 H+ (R00286, EC 1.1.1.22). Catalysed by UDPglucose 6-dehydrogenase: TK49_08830.
(2) UDP-glucuronate <=> UDP-D-xylose. UDP-glucuronate <=> UDP-D-xylose + CO2 (R01384, EC 4.1.1.35). Catalysed by UDP-glucuronate decarboxylase: TK49_18710.
(3) UDP-D-xylose <=> UDP-L-arabinose. Reaction R01473.

Reaction sequence 88 (genes listed for only part of it)
(1) S,S-Dimethyl-beta-propiothetin <=> 3-(Methylthio)propanoate. Reaction R10333.
(2) 3-(Methylthio)propanoate <=> 3-(Methylthio)propanoyl-CoA. ATP + 3-(Methylthio)propanoate + CoA <=> AMP + Diphosphate + 3-(Methylthio)propanoyl-CoA (R10820, EC 6.2.1.44). Catalysed by 3-(methylthio)propionyl---CoA ligase: TK49_11830.
(3) 3-(Methylthio)propanoyl-CoA <=> 3-(Methylthio)acryloyl-CoA. 3-(Methylthio)propanoyl-CoA + Acceptor <=> 3-(Methylthio)acryloyl-CoA + Reduced acceptor (R11130, EC 1.3.99.41). Catalysed by 3-(methylsulfanyl)propanoyl-CoA dehydrogenase: TK49_05435, TK49_08890.
(4) 3-(Methylthio)acryloyl-CoA <=> Methanethiol + Acetaldehyde. Reaction R10936.

Further reactions
(25R)-3alpha,7alpha,12alpha-Trihydroxy-5beta-cholestan-26-oyl-CoA <=> (25S)-3alpha,7alpha,12alpha-Trihydroxy-5beta-cholestan-26-oyl-CoA (R08734, EC 5.1.99.4). Catalysed by alpha-methylacyl-CoA racemase: TK49_11015.
(25R)-3alpha,7alpha-Dihydroxy-5beta-cholestanoyl-CoA <=> (25S)-3alpha,7alpha-Dihydroxy-5beta-cholestanoyl-CoA (R08739, EC 5.1.99.4). Catalysed by alpha-methylacyl-CoA racemase: TK49_11015.
3-Oxopropanoate <=> 3-Hydroxypropanoate. 3-Hydroxypropanoate + NADP+ <=> 3-Oxopropanoate + NADPH + H+ (R09289, EC 1.1.1.-). Catalysed by 3-hydroxypropanoate dehydrogenase: TK49_09255; 3-hydroxy acid dehydrogenase / malonic semialdehyde reductase: TK49_08330.
3-Hydroxypropionyl-CoA <=> Propenoyl-CoA. 3-Hydroxypropionyl-CoA <=> Propenoyl-CoA + H2O (R03045, EC 4.2.1.17). Catalysed by enoyl-CoA hydratase: TK49_00005.
2-Hydroxymuconate <=> gamma-Oxalocrotonate (R03966, EC 5.3.2.6). Catalysed by 4-oxalocrotonate tautomerase: TK49_08700, TK49_19385.
2-Hydroxy-5-methyl-cis,cis-muconate <=> 2-Oxo-5-methyl-cis-muconate (R05389, EC 5.3.2.6). Catalysed by 4-oxalocrotonate tautomerase: TK49_08700, TK49_19385.
3-Oxo-OPC8-CoA <=> OPC6-CoA. OPC6-CoA + Acetyl-CoA <=> CoA + 3-Oxo-OPC8-CoA (R07891, EC 2.3.1.16). Catalysed by acetyl-CoA acyltransferase: TK49_11425, TK49_05445.
3-Oxo-OPC6-CoA <=> OPC4-CoA. OPC4-CoA + Acetyl-CoA <=> CoA + 3-Oxo-OPC6-CoA (R07895, EC 2.3.1.16). Catalysed by acetyl-CoA acyltransferase: TK49_11425, TK49_05445.
3-Oxo-OPC4-CoA <=> (+)-7-Isojasmonic acid CoA. (+)-7-Isojasmonic acid CoA + Acetyl-CoA <=> CoA + 3-Oxo-OPC4-CoA (R07899, EC 2.3.1.16). Catalysed by acetyl-CoA acyltransferase: TK49_11425, TK49_05445.
Acetoacetyl-CoA <=> (R)-3-Hydroxybutanoyl-CoA. (R)-3-Hydroxybutanoyl-CoA + NADP+ <=> Acetoacetyl-CoA + NADPH + H+ (R01977, EC 1.1.1.36). Catalysed by acetoacetyl-CoA reductase: TK49_12200.
2-Oxoglutarate <=> L-Glutamate. L-Glutamate + NADP+ + H2O <=> 2-Oxoglutarate + Ammonia + NADPH + H+ (R00248, EC 1.4.1.13, 1.4.1.3). Catalysed by glutamate dehydrogenase (NAD(P)+): TK49_05475; glutamate synthase (NADPH) large chain: TK49_00465; glutamate synthase (NADPH) small chain: gltD (TK49_00460).
D-Erythrose 4-phosphate + Glycerone phosphate <=> Sedoheptulose 1,7-bisphosphate. Sedoheptulose 1,7-bisphosphate <=> Glycerone phosphate + D-Erythrose 4-phosphate (R01829, EC 4.1.2.13). Catalysed by fructose-bisphosphate aldolase, class II: TK49_06980.
5'-Methylthioadenosine <=> 5-Methylthio-D-ribose. 5'-Methylthioadenosine + H2O <=> Adenine + 5-Methylthio-D-ribose (R01401, EC 3.2.2.9). Catalysed by adenosylhomocysteine nucleosidase: TK49_19865.
5'-Methylthioadenosine <=> S-Methyl-5-thio-D-ribose 1-phosphate. 5'-Methylthioadenosine + Orthophosphate <=> Adenine + S-Methyl-5-thio-D-ribose 1-phosphate (R01402, EC 2.4.2.28). Catalysed by purine-nucleoside/S-methyl-5'-thioadenosine phosphorylase / adenosine deaminase: TK49_12220.
4-Methylthio-2-oxobutanoic acid <=> L-Methionine. 4-Methylthio-2-oxobutanoic acid + L-Glutamate <=> L-Methionine + 2-Oxoglutarate (R07396, EC 2.6.1.57). Catalysed by aromatic-amino-acid transaminase: TK49_09280, TK49_16945.
Uroporphyrinogen III <=> Precorrin 2. 2 S-Adenosyl-L-methionine + Uroporphyrinogen III <=> 2 S-Adenosyl-L-homocysteine + Precorrin 2 (R03194, EC 2.1.1.107). Catalysed by uroporphyrin-III C-methyltransferase: TK49_15385; uroporphyrinogen III methyltransferase / synthase: TK49_15065.
Sirohydrochlorin <=> Cobalt-sirohydrochlorin. Sirohydrochlorin + Cobalt ion <=> Cobalt-sirohydrochlorin + 2 H+ (R05807, EC 4.99.1.3). Catalysed by sirohydrochlorin cobaltochelatase: TK49_15365.
Geranylgeranyl diphosphate <=> Prephytoene diphosphate. 2 Geranylgeranyl diphosphate <=> Diphosphate + Prephytoene diphosphate (R02065, EC 2.5.1.32). Catalysed by 15-cis-phytoene synthase: TK49_12100.
Prephytoene diphosphate <=> 15-cis-Phytoene. Prephytoene diphosphate <=> Diphosphate + 15-cis-Phytoene (R04218, EC 2.5.1.32). Catalysed by 15-cis-phytoene synthase: TK49_12100.
trans-Anhydromevalonate 5-phosphate <=> Isopentenyl phosphate. trans-Anhydromevalonate 5-phosphate <=> Isopentenyl phosphate + CO2 (R12895, EC 4.1.1.126). Catalysed by flavin prenyltransferase: TK49_00170, TK49_20255.
Phosphoenolpyruvate <=> Pyruvate. ATP + Pyruvate <=> ADP + Phosphoenolpyruvate (R00200, EC 2.7.1.40). Catalysed by pyruvate kinase: TK49_02210, TK49_06975.
5-Methylphenazine-1-carboxylate <=> Pyocyanine. 5-Methylphenazine-1-carboxylate + NADH + Oxygen <=> Pyocyanine + NAD+ + CO2 + H2O (R11346, EC 1.14.13.218). Catalysed by 5-methylphenazine-1-carboxylate 1-monooxygenase: TK49_07090.
5-Oxopentanoate <=> Glutarate. 5-Oxopentanoate + NAD+ + H2O <=> Glutarate + NADH + H+ (R02401, EC 1.2.1.20). Catalysed by succinate-semialdehyde dehydrogenase / glutarate-semialdehyde dehydrogenase: gabD.
Glutaryl-CoA <=> Crotonoyl-CoA. Glutaryl-CoA + Electron-transferring flavoprotein <=> Crotonoyl-CoA + Reduced electron-transferring flavoprotein + CO2 (R02488, EC 1.3.8.6). Catalysed by glutaryl-CoA dehydrogenase: TK49_08465.
Delta1-Piperideine-2-carboxylate <=> L-Pipecolate. L-Pipecolate + NADP+ <=> Delta1-Piperideine-2-carboxylate + NADPH + H+ (R02203, EC 1.5.1.1). Catalysed by 1-piperideine-2-carboxylate/1-pyrroline-2-carboxylate reductase [NAD(P)H]: TK49_02570.
L-2-Aminoadipate 6-semialdehyde <=> L-2-Aminoadipate (R13037). Catalysed by L-aminoadipate-semialdehyde dehydrogenase: TK49_03875.
2-Phosphoglycolate <=> Glycolate. 2-Phosphoglycolate + H2O <=> Glycolate + Orthophosphate (R01334, EC 3.1.3.18). Catalysed by phosphoglycolate phosphatase: TK49_00045, TK49_09440, TK49_18550.
Glycolate + Oxygen <=> Glyoxylate + Hydrogen peroxide (R00475, EC 1.1.3.15). Catalysed by glycolate dehydrogenase FAD-linked subunit: TK49_16295; glycolate dehydrogenase FAD-binding subunit: glcE (TK49_16305); glycolate dehydrogenase iron-sulfur subunit: glcF (TK49_16310).
Hydroxypyruvate <=> D-Glycerate. D-Glycerate + NADP+ <=> Hydroxypyruvate + NADPH + H+ (R01392, EC 1.1.1.79, 1.1.1.81). Catalysed by glyoxylate/hydroxypyruvate/2-ketogluconate reductase: TK49_08400, TK49_09400; glyoxylate/hydroxypyruvate reductase: TK49_04350, TK49_12890, TK49_21420.
Uridine <=> alpha-D-Ribose 1-phosphate. Uridine + Orthophosphate <=> Uracil + alpha-D-Ribose 1-phosphate (R01876, EC 2.4.2.2). Catalysed by purine/pyrimidine-nucleoside phosphorylase: TK49_16000.
Demethylmenaquinol <=> Menaquinol. Demethylmenaquinol + S-Adenosyl-L-methionine <=> Menaquinol + S-Adenosyl-L-homocysteine (R09736, EC 2.1.1.163). Catalysed by demethylmenaquinone methyltransferase / 2-methoxy-6-polyprenyl-1,4-benzoquinol methylase: TK49_05360.
trans-3-Hydroxycinnamate <=> trans-2,3-Dihydroxycinnamate. trans-3-Hydroxycinnamate + Oxygen + NADH + H+ <=> trans-2,3-Dihydroxycinnamate + H2O + NAD+ (R06787, EC 1.14.13.127). Catalysed by 3-(3-hydroxy-phenyl)propionate hydroxylase: TK49_12795, TK49_17220.
p-Tolualdehyde <=> Toluate. p-Tolualdehyde + NADP+ + H2O <=> Toluate + NADPH + H+ (R05289, EC 1.2.1.28). Catalysed by benzaldehyde dehydrogenase (NAD): TK49_14400.
2-Methylbenzaldehyde <=> o-Toluate. 2-Methylbenzaldehyde + NADP+ + H2O <=> o-Toluate + NADPH + H+ (R05663, EC 1.2.1.28). Catalysed by benzaldehyde dehydrogenase (NAD): TK49_14400.
3-Methylbenzaldehyde <=> m-Methylbenzoate. 3-Methylbenzaldehyde + NADP+ + H2O <=> m-Methylbenzoate + NADPH + H+ (R05664, EC 1.2.1.28). Catalysed by benzaldehyde dehydrogenase (NAD): TK49_14400.
Coproporphyrin III <=> Fe-coproporphyrin III. Fe-coproporphyrin III + 2 H+ <=> Coproporphyrin III + Fe2+ (R11329, EC 4.99.1.9). Catalysed by protoporphyrin/coproporphyrin ferrochelatase: TK49_16170.
D-Mannose 6-phosphate <=> D-Mannose 1-phosphate (R01818, EC 5.4.2.8). Catalysed by phosphomannomutase / phosphoglucomutase: TK49_07530.
Pyruvate <=> L-Alanine. L-Alanine + 2-Oxoglutarate <=> Pyruvate + L-Glutamate (R00258, EC 2.6.1.2). Catalysed by alanine-synthesizing transaminase: TK49_10780.
N-Acetyl-L-citrulline <=> L-Citrulline. N-Acetyl-L-citrulline + H2O <=> Acetate + L-Citrulline (R09107, EC 3.5.1.16). Catalysed by acetylornithine deacetylase: TK49_06055, TK49_12155.
Indoleglycerol phosphate <=> Indole. Indoleglycerol phosphate <=> Indole + D-Glyceraldehyde 3-phosphate (R02340, EC 4.2.1.20). Catalysed by tryptophan synthase alpha chain: TK49_13545; tryptophan synthase beta chain: TK49_13555.
Acetate <=> Acetyl-CoA. ATP + Acetate + CoA <=> AMP + Diphosphate + Acetyl-CoA (R00235, EC 6.2.1.1). Catalysed by acetyl-CoA synthetase: TK49_13410, TK49_20305, TK49_21165.
L-Gulonate <=> L-Gulono-1,4-lactone. L-Gulono-1,4-lactone + H2O <=> L-Gulonate (R02933, EC 3.1.1.17). Catalysed by gluconolactonase: TK49_18950.
5,10-Methylenetetrahydrofolate <=> 5-Methyltetrahydrofolate. 5-Methyltetrahydrofolate + NAD+ <=> 5,10-Methylenetetrahydrofolate + NADH + H+ (R07168, EC 1.5.1.54). Catalysed by methylenetetrahydrofolate reductase (NADH): TK49_03070.
2-Dehydro-3-deoxy-D-gluconate <=> 2-Dehydro-3-deoxy-6-phospho-D-gluconate. ATP + 2-Dehydro-3-deoxy-D-gluconate <=> ADP + 2-Dehydro-3-deoxy-6-phospho-D-gluconate (R01541, EC 2.7.1.45). Catalysed by 2-dehydro-3-deoxygluconokinase: TK49_08390, TK49_21475.
Thiamin monophosphate <=> Thiamine. Thiamin monophosphate + H2O <=> Thiamine + Orthophosphate (R02135, EC 3.1.3.1, 3.1.3.100). Catalysed by alkaline phosphatase: TK49_03045, TK49_03050; ribosome biogenesis GTPase / thiamine phosphate phosphatase: TK49_08970.
2-trans,6-trans-Farnesal <=> Farnesoic acid. 2-trans,6-trans-Farnesal + NAD+ + H2O <=> Farnesoic acid + NADH + H+ (R08146, EC 1.2.1.3). Catalysed by aldehyde dehydrogenase (NAD+): TK49_11795, TK49_12880, TK49_15035.
3-Ureidopropionate <=> beta-Alanine. 3-Ureidopropionate + H2O <=> beta-Alanine + CO2 + Ammonia (R00905, EC 3.5.1.6). Catalysed by beta-ureidopropionase / N-carbamoyl-L-amino-acid hydrolase: TK49_18800, TK49_21435.
(R)-3-Ureidoisobutyrate <=> (R)-3-Amino-2-methylpropanoate. (R)-3-Ureidoisobutyrate + H2O <=> (R)-3-Amino-2-methylpropanoate + CO2 + Ammonia (R04666, EC 3.5.1.6). Catalysed by beta-ureidopropionase / N-carbamoyl-L-amino-acid hydrolase: TK49_18800, TK49_21435.
UDP-L-Ara4FN <=> Undecaprenyl phosphate alpha-L-Ara4FN. UDP-L-Ara4FN + di-trans,poly-cis-Undecaprenyl phosphate <=> Undecaprenyl phosphate alpha-L-Ara4FN + UDP (R07661, EC 2.4.2.53). Catalysed by undecaprenyl-phosphate 4-deoxy-4-formamido-L-arabinose transferase: TK49_10755.
L-Threonine <=> 2-Oxobutanoate. L-Threonine <=> 2-Oxobutanoate + Ammonia (R00996, EC 4.3.1.19). Catalysed by threonine dehydratase: TK49_05320, TK49_09010.
S-Adenosyl-L-homocysteine <=> S-Ribosyl-L-homocysteine. S-Adenosyl-L-homocysteine + H2O <=> S-Ribosyl-L-homocysteine + Adenine (R00194, EC 3.2.2.9). Catalysed by adenosylhomocysteine nucleosidase: TK49_19865.
7,8-Dihydroneopterin 3'-triphosphate <=> 6-Pyruvoyltetrahydropterin. 7,8-Dihydroneopterin 3'-triphosphate <=> 6-Pyruvoyltetrahydropterin + Triphosphate (R04286, EC 4.2.3.12). Catalysed by 6-pyruvoyltetrahydropterin/6-carboxytetrahydropterin synthase: TK49_11385.
L-Serine <=> O-Acetyl-L-serine. L-Serine + Acetyl-CoA <=> O-Acetyl-L-serine + CoA (R00586, EC 2.3.1.30). Catalysed by serine O-acetyltransferase: TK49_09900.
(2R)-O-Phospho-3-sulfolactate <=> (2R)-3-Sulfolactate. (2R)-O-Phospho-3-sulfolactate + H2O <=> (2R)-3-Sulfolactate + Orthophosphate (R05789, EC 3.1.3.71). Catalysed by 2-phosphosulfolactate phosphatase: TK49_10505.
(2R)-3-Sulfolactate <=> 3-Sulfopyruvate. (2R)-3-Sulfolactate + NAD+ <=> 3-Sulfopyruvate + NADH + H+ (R07136, EC 1.1.1.37). Catalysed by malate dehydrogenase: TK49_13630.
L-Arginine <=> L-Ornithine + Urea. L-Arginine + H2O <=> L-Ornithine + Urea (R00551, EC 3.5.3.1). Catalysed by arginase: TK49_03860.
Propanoyl-CoA <=> Propenoyl-CoA. Electron-transferring flavoprotein + Propanoyl-CoA <=> Reduced electron-transferring flavoprotein + Propenoyl-CoA (R04432, EC 1.3.8.1). Catalysed by butyryl-CoA dehydrogenase: TK49_04390.
3-Oxopropanoate <=> Acetyl-CoA. 3-Oxopropanoate + CoA + NAD+ <=> Acetyl-CoA + CO2 + NADH + H+ (R00705, EC 1.2.1.18, 1.2.1.27). Catalysed by malonate-semialdehyde dehydrogenase (acetylating) / methylmalonate-semialdehyde dehydrogenase: TK49_20310, TK49_22025.
3-Oxopropanoate <=> Acetyl-CoA. 3-Oxopropanoate + CoA + NADP+ <=> Acetyl-CoA + CO2 + NADPH + H+ (R00706, EC 1.2.1.18). Catalysed by malonate-semialdehyde dehydrogenase (acetylating) / methylmalonate-semialdehyde dehydrogenase: TK49_20310, TK49_22025.
L-Serine <=> Pyruvate. L-Serine <=> Pyruvate + Ammonia (R00220, EC 4.3.1.17, 4.3.1.19). Catalysed by L-serine dehydratase: TK49_02175; threonine dehydratase: TK49_05320, TK49_09010.
3-Aminopropanal <=> beta-Alanine. 3-Aminopropanal + NAD+ + H2O <=> beta-Alanine + NADH + H+ (R00904, EC 1.2.1.3). Catalysed by aldehyde dehydrogenase (NAD+): TK49_11795, TK49_12880, TK49_15035.
8-Amino-7-(carboxyamino)nonanoate <=> Dethiobiotin. 8-Amino-7-(carboxyamino)nonanoate + ATP <=> Dethiobiotin + ADP + Orthophosphate (R12934, EC 6.3.3.3). Catalysed by dethiobiotin synthetase: TK49_11645.
CDP-4-dehydro-6-deoxy-D-glucose <=> CDP-4-dehydro-3,6-dideoxy-D-glucose. CDP-4-dehydro-3,6-dideoxy-D-glucose + NAD+ + H2O <=> CDP-4-dehydro-6-deoxy-D-glucose + NADH + H+ (R03391, EC 1.17.1.1). Catalysed by CDP-4-dehydro-6-deoxyglucose reductase, E3: TK49_15470.
CDP-4-dehydro-6-deoxy-D-glucose <=> CDP-4-dehydro-3,6-dideoxy-D-glucose. CDP-4-dehydro-3,6-dideoxy-D-glucose + NADP+ + H2O <=> CDP-4-dehydro-6-deoxy-D-glucose + NADPH + H+ (R03392, EC 1.17.1.1). Catalysed by CDP-4-dehydro-6-deoxyglucose reductase, E3: TK49_15470.
L-Histidine <=> Hercynine. L-Histidine + 3 S-Adenosyl-L-methionine + H+ <=> Hercynine + 3 S-Adenosyl-L-homocysteine (R01169, EC 2.1.1.44). Catalysed by L-histidine Nalpha-methyltransferase: TK49_09020.
1D-myo-Inositol 3-phosphate <=> myo-Inositol. 1D-myo-Inositol 3-phosphate + H2O <=> myo-Inositol + Orthophosphate (R01187, EC 3.1.3.25). Catalysed by myo-inositol-1(or 4)-monophosphatase: TK49_09890.
N4-Acetylaminobutanal <=> 4-Acetamidobutanoate. N4-Acetylaminobutanal + NAD+ + H2O <=> 4-Acetamidobutanoate + NADH + H+ (R05050, EC 1.2.1.3). Catalysed by aldehyde dehydrogenase (NAD+): TK49_11795, TK49_12880, TK49_15035.
(S)-Malate <=> Pyruvate + CO2. (S)-Malate + NADP+ <=> Pyruvate + CO2 + NADPH + H+ (R00216, EC 1.1.1.40). Catalysed by malate dehydrogenase (oxaloacetate-decarboxylating)(NADP+): TK49_06555, TK49_14065.
Sulfate <=> Adenylyl sulfate. ATP + Sulfate <=> Diphosphate + Adenylyl sulfate (R00529, EC 2.7.7.4). Catalysed by sulfate adenylyltransferase subunit 1: TK49_15390; sulfate adenylyltransferase subunit 2: TK49_15395.
3'-Phosphoadenylyl sulfate <=> Sulfite. Thioredoxin + 3'-Phosphoadenylyl sulfate <=> Thioredoxin disulfide + Sulfite + Adenosine 3',5'-bisphosphate (R02021, EC 1.8.4.8). Catalysed by phosphoadenosine phosphosulfate reductase: TK49_15400.
Sulfite <=> Hydrogen sulfide. Hydrogen sulfide + 3 NADP+ + 3 H2O <=> Sulfite + 3 NADPH + 3 H+ (R00858, EC 1.8.1.2). Catalysed by sulfite reductase (NADPH) hemoprotein beta-component: TK49_15410.
1-Acyl-sn-glycerol 3-phosphate <=> Phosphatidate. Phosphatidate + CoA <=> 1-Acyl-sn-glycerol 3-phosphate + Acyl-CoA (R02241, EC 2.3.1.51). Catalysed by 1-acyl-sn-glycerol-3-phosphate acyltransferase: TK49_05690, TK49_07455.
2,5-Dioxopentanoate <=> 2-Oxoglutarate. 2,5-Dioxopentanoate + NADP+ + H2O <=> 2-Oxoglutarate + NADPH + H+ (R00264, EC 1.2.1.3). Catalysed by aldehyde dehydrogenase (NAD+): TK49_11795, TK49_12880, TK49_15035.

This pathway is Metabolic pathways - Ralstonia mannitolilytica.
KEGG pathway rmn01100
